Terpenoid backbone biosynthesis in Erysipelotrichaceae bacterium I46
Subsystem of AGORA2 Erysipelotrichaceae bacterium I46, a genome-scale metabolic model of Erysipelotrichaceae bacterium I46, version 2.01. It holds 14 reactions and 8 genes.

1. 1-deoxy-D-xylulose 5-phosphate synthase, EC 4.1.3.37
   Glyceraldehyde 3-phosphate + H+ + Pyruvate → CO2 + 1-deoxy-D-xylulose 5-phosphate  (cytosol)
   Genes: A4V01_RS12440

2. 1-deoxy-D-xylulose reductoisomerase, reversible, EC 1.1.1.267
   1-deoxy-D-xylulose 5-phosphate + H+ + NADPH ⇌ 2-C-methyl-D-erythritol 4-phosphate + NADP+  (cytosol)
   Genes: A4V01_RS11960

3. 2-C-methyl-D-erythritol 4-phosphate cytidylyltransferase, EC 2.7.7.60
   2-C-methyl-D-erythritol 4-phosphate + CTP + H+ → 4-(cytidine 5-diphospho)-2-C-methyl-D-erythritol + Diphosphate  (cytosol)
   Genes: A4V01_RS04470

4. 4-(cytidine 5-diphospho)-2-C-methyl-D-erythritol kinase, EC 2.7.1.148
   4-(cytidine 5-diphospho)-2-C-methyl-D-erythritol + ATP → 2-phospho-4-(cytidine 5-diphospho)-2-C-methyl-D-erythritol + ADP + H+  (cytosol)
   Genes: A4V01_RS02400

5. 2-C-methyl-D-erythritol 2,4-cyclodiphosphate synthase, EC 4.6.1.12
   2-phospho-4-(cytidine 5-diphospho)-2-C-methyl-D-erythritol → 2-C-methyl-D-erythritol 2,4-cyclodiphosphate + CMP  (cytosol)
   Genes: A4V01_RS00945

6. 2C-methyl-D-erythritol 2,4 cyclodiphosphate dehydratase, EC 1.17.7.1
   2-C-methyl-D-erythritol 2,4-cyclodiphosphate + NADH → 1-hydroxy-2-methyl-2-(E)-butenyl 4-diphosphate + H2O + NAD+  (cytosol)
   Genes: A4V01_RS12665

7. 1-hydroxy-2-methyl-2-(E)-butenyl 4-diphosphate reductase (dmpp), EC 1.17.1.2
   1-hydroxy-2-methyl-2-(E)-butenyl 4-diphosphate + H+ + NADH → Dimethylallyl diphosphate + H2O + NAD+  (cytosol)
   Genes: A4V01_RS12685

8. 4-hydroxy-3-methylbut-2-enyl diphosphate reductase (NADP), reversible, EC 1.17.1.2
   1-hydroxy-2-methyl-2-(E)-butenyl 4-diphosphate + H+ + NADPH ⇌ Dimethylallyl diphosphate + H2O + NADP+  (cytosol)
   Genes: A4V01_RS12685

9. 1-hydroxy-2-methyl-2-(E)-butenyl 4-diphosphate reductase (ipdp), EC 1.17.1.2
   1-hydroxy-2-methyl-2-(E)-butenyl 4-diphosphate + H+ + NADH → H2O + Isopentenyl diphosphate + NAD+  (cytosol)
   Genes: A4V01_RS12685

10. geranylgeranyltranstransferase, EC 2.5.1.81
   2-trans,6-trans,10-trans-geranylgeranyl diphosphate(3-) + Isopentenyl diphosphate → all-trans-Pentaprenyl diphosphate + Diphosphate  (cytosol)
   Genes: A4V01_RS11060

11. trans-pentaprenyltranstransferase, EC 2.5.1.90
   Isopentenyl diphosphate + all-trans-Pentaprenyl diphosphate → all-trans-Hexaprenyl diphosphate + Diphosphate  (cytosol)
   Genes: A4V01_RS11060

12. trans-hexaprenyltranstransferase, EC 2.5.1.30
   all-trans-Hexaprenyl diphosphate + Isopentenyl diphosphate → all-trans-Heptaprenyl diphosphate + Diphosphate  (cytosol)
   Genes: A4V01_RS11060 and unknown gene

13. all-trans-Heptaprenyltransferase, EC 2.5.1.90
   all-trans-Heptaprenyl diphosphate + Isopentenyl diphosphate → all-trans-Octaprenyl diphosphate + Diphosphate  (cytosol)

14. isopentenyl-diphosphateNAD(P)+ oxidoreductase, EC 1.17.1.2
   1-hydroxy-2-methyl-2-(E)-butenyl 4-diphosphate + H+ + NADPH → H2O + Isopentenyl diphosphate + NADP+  (cytosol)
   Genes: A4V01_RS12685

Genes: A4V01_RS02400, A4V01_RS12685, A4V01_RS11960, A4V01_RS12440, A4V01_RS11060, A4V01_RS12665, A4V01_RS00945, A4V01_RS04470